ATLASmodel_new (apachecolab/GEM-Generation-Pipeline): Reactions with no subsystem (part 310 of 453)
Organism: an organism or community that the file does not name
133845 reactions.

89337. R91565
   Pyridoxamine + (10S)-Juvenile hormone III diol phosphate <=> Pyridoxamine phosphate + (10S)-Juvenile hormone III diol

89338. R91768
   Deoxyadenosine + (10S)-Juvenile hormone III diol phosphate <=> dAMP + (10S)-Juvenile hormone III diol

89339. R92073
   Propane-1,2-diol + (10S)-Juvenile hormone III diol phosphate <=> Propane-1,2-diol 1-phosphate + (10S)-Juvenile hormone III diol

89340. R92269
   2-Deoxy-D-glucose + (10S)-Juvenile hormone III diol phosphate <=> 2-Deoxy-D-glucose 6-phosphate + (10S)-Juvenile hormone III diol

89341. R92530
   N-Acylneuraminate + (10S)-Juvenile hormone III diol phosphate <=> N-Acylneuraminate 9-phosphate + (10S)-Juvenile hormone III diol

89342. R86722
   dTDP + N-Acylneuraminate 9-phosphate <=> dTTP + N-Acylneuraminate

89343. R85482
   D-Fructose 1,6-bisphosphate + dTDP <=> dTTP + D-Fructose 1-phosphate

89344. R85737
   dAMP + dTDP <=> dTTP + Deoxyadenosine

89345. R86360
   dGMP + dTDP <=> Deoxyguanosine + dTTP

89346. R84518
   Deoxyguanosine + L-Fucose 1-phosphate <=> dGMP + L-Rhamnose

89347. R84520
   Deoxyguanosine + 1-(5-Phosphoribosyl)imidazole-4-acetate <=> dGMP + (1-Ribosylimidazole)-4-acetate

89348. R84523
   Deoxyguanosine + Cytidine 2'-phosphate <=> dGMP + Cytidine

89349. R84530
   Deoxyguanosine + Shikimate 3-phosphate <=> dGMP + Shikimate

89350. R84532
   Deoxyguanosine + (6S)-6beta-Hydroxy-1,4,5,6-tetrahydronicotinamide-adenine dinucleotide phosphate <=> dGMP + (6S)-6beta-Hydroxy-1,4,5,6-tetrahydronicotinamide-adenine dinucleotide

89351. R84533
   Deoxyguanosine + 2,3,2'3'-Tetrakis(3-hydroxytetradecanoyl)-D-glucosaminyl-1,6-beta-D-glucosamine 1,4'-bisphosphate <=> dGMP + Lipid A disaccharide

89352. R84541
   Deoxyguanosine + Nucleoside 2'-phosphate <=> dGMP + Nucleoside

89353. R84543
   Deoxyguanosine + 3'-Phosphopolynucleotide <=> tRNA + dGMP

89354. R84544
   Deoxyguanosine + D-Erythritol 4-phosphate <=> dGMP + Erythritol

89355. R84551
   Deoxyguanosine + Streptomycin 3''-phosphate <=> dGMP + Streptomycin

89356. R84553
   Deoxyguanosine + D-Galactosamine 1-phosphate <=> D-Glucosamine + dGMP

89357. R84352
   D-Glucosamine + Oleandomycin 2'-O-phosphate <=> D-Glucosamine 6-phosphate + Oleandomycin

89358. R83357
   D-Ribulose + Oleandomycin 2'-O-phosphate <=> Oleandomycin + L-Xylulose 1-phosphate

89359. R83667
   Pyridoxine + Oleandomycin 2'-O-phosphate <=> Pyridoxine phosphate + Oleandomycin

89360. R84082
   Sphingosine + Oleandomycin 2'-O-phosphate <=> Oleandomycin + Sphingosine 1-phosphate

89361. R84555
   Deoxyguanosine + Oleandomycin 2'-O-phosphate <=> dGMP + Oleandomycin

89362. R84752
   Phosphatidylglycerol + Oleandomycin 2'-O-phosphate <=> Oleandomycin + Phosphatidylglycerophosphate

89363. R85099
   all-trans-Undecaprenyl phosphate + Oleandomycin 2'-O-phosphate <=> Oleandomycin + di-trans,poly-cis-Undecaprenyl diphosphate

89364. R86043
   dAMP + Oleandomycin 2'-O-phosphate <=> dADP + Oleandomycin

89365. R86283
   dGDP + Oleandomycin 2'-O-phosphate <=> dGTP + Oleandomycin

89366. R86584
   dGMP + Oleandomycin 2'-O-phosphate <=> dGDP + Oleandomycin

89367. R86822
   dTDP + Oleandomycin 2'-O-phosphate <=> dTTP + Oleandomycin

89368. R87121
   dTMP + Oleandomycin 2'-O-phosphate <=> dTDP + Oleandomycin

89369. R87953
   Thiamine + Oleandomycin 2'-O-phosphate <=> Thiamin monophosphate + Oleandomycin

89370. R88150
   Xylitol + Oleandomycin 2'-O-phosphate <=> D-Ribitol 5-phosphate + Oleandomycin

89371. R88393
   Guanosine + Oleandomycin 2'-O-phosphate <=> GMP + Oleandomycin

89372. R76325
   GMP + Arbutin 6-phosphate <=> GDP + Arbutin

89373. R76561
   Glycolate + Arbutin 6-phosphate <=> 2-Phosphoglycolate + Arbutin

89374. R77430
   5'-Phosphomononucleotide + Arbutin <=> Nucleoside + Arbutin 6-phosphate

89375. R78066
   3'-Phosphooligonucleotide + Arbutin <=> RNA + Arbutin 6-phosphate

89376. R81354
   dCMP + Arbutin <=> Deoxycytidine + Arbutin 6-phosphate

89377. R81588
   dCMP + Arbutin 6-phosphate <=> dCDP + Arbutin

89378. R81800
   L-Sorbose + Arbutin 6-phosphate <=> Fructose 1-phosphate(pyranose) + Arbutin

89379. R81780
   L-Sorbose + 2-(alpha-D-Galactosyl)-sn-glycerol 3-phosphate <=> Fructose 1-phosphate(pyranose) + 2-(beta-D-Glucosyl)-sn-glycerol

89380. R81794
   L-Sorbose + 3'-Phosphoadenylylselenate <=> Fructose 1-phosphate(pyranose) + Adenylylselenate

89381. R81795
   L-Sorbose + 3'-CMP <=> Cytidine + Fructose 1-phosphate(pyranose)

89382. R81796
   L-Sorbose + N-Acetyl-O-demethylpuromycin-5'-phosphate <=> Fructose 1-phosphate(pyranose) + N-Acetyl-O-demethylpuromycin

89383. R81797
   L-Sorbose + Phosphatidylinositol-3,4,5-trisphosphate <=> 1-Phosphatidyl-D-myo-inositol 4,5-bisphosphate + Fructose 1-phosphate(pyranose)

89384. R80942
   Adenosine + Phosphatidylinositol-3,4,5-trisphosphate <=> AMP + 1-Phosphatidyl-D-myo-inositol 4,5-bisphosphate

89385. R81585
   dCMP + Phosphatidylinositol-3,4,5-trisphosphate <=> dCDP + 1-Phosphatidyl-D-myo-inositol 4,5-bisphosphate

89386. R82289
   Riboflavin + 1-Phosphatidyl-D-myo-inositol 4,5-bisphosphate <=> FMN + 1-Phosphatidyl-1D-myo-inositol 3-phosphate

89387. R82303
   Riboflavin + 1-Phosphatidyl-1D-myo-inositol 3,5-bisphosphate <=> FMN + 1-Phosphatidyl-1D-myo-inositol 3-phosphate

89388. R82752
   L-Homoserine + 1-Phosphatidyl-D-myo-inositol 4,5-bisphosphate <=> O-Phospho-L-homoserine + 1-Phosphatidyl-1D-myo-inositol 3-phosphate

89389. R82791
   L-Homoserine + 1-Phosphatidyl-1D-myo-inositol 3,5-bisphosphate <=> O-Phospho-L-homoserine + 1-Phosphatidyl-1D-myo-inositol 3-phosphate

89390. R82950
   N-Acetylneuraminate + 1-Phosphatidyl-D-myo-inositol 4,5-bisphosphate <=> 1-Phosphatidyl-1D-myo-inositol 3-phosphate + N-Acetylneuraminate 9-phosphate

89391. R82985
   N-Acetylneuraminate + 1-Phosphatidyl-1D-myo-inositol 3,5-bisphosphate <=> 1-Phosphatidyl-1D-myo-inositol 3-phosphate + N-Acetylneuraminate 9-phosphate

89392. R83379
   D-Ribulose + 1-Phosphatidyl-D-myo-inositol 4,5-bisphosphate <=> 1-Phosphatidyl-1D-myo-inositol 3-phosphate + L-Xylulose 1-phosphate

89393. R83415
   D-Ribulose + 1-Phosphatidyl-1D-myo-inositol 3,5-bisphosphate <=> 1-Phosphatidyl-1D-myo-inositol 3-phosphate + L-Xylulose 1-phosphate

89394. R83702
   Pyridoxine + 1-Phosphatidyl-D-myo-inositol 4,5-bisphosphate <=> Pyridoxine phosphate + 1-Phosphatidyl-1D-myo-inositol 3-phosphate

89395. R83799
   Pyridoxine + 1-Phosphatidyl-1D-myo-inositol 3,5-bisphosphate <=> Pyridoxine phosphate + 1-Phosphatidyl-1D-myo-inositol 3-phosphate

89396. R84118
   Sphingosine + 1-Phosphatidyl-D-myo-inositol 4,5-bisphosphate <=> 1-Phosphatidyl-1D-myo-inositol 3-phosphate + Sphingosine 1-phosphate

89397. R84213
   Sphingosine + 1-Phosphatidyl-1D-myo-inositol 3,5-bisphosphate <=> 1-Phosphatidyl-1D-myo-inositol 3-phosphate + Sphingosine 1-phosphate

89398. R84374
   D-Glucosamine + 1-Phosphatidyl-D-myo-inositol 4,5-bisphosphate <=> D-Glucosamine 6-phosphate + 1-Phosphatidyl-1D-myo-inositol 3-phosphate

89399. R84355
   D-Glucosamine + 6-Phospho-beta-D-galactoside <=> D-Glucosamine 6-phosphate + beta-D-Galactoside

89400. R84356
   D-Glucosamine + Adenosine 2',5'-bisphosphate <=> AMP + D-Glucosamine 6-phosphate

89401. R84357
   D-Glucosamine + Adenosine 2',5'-bisphosphate <=> D-Glucosamine 6-phosphate + Adenosine 2'-phosphate

89402. R84358
   D-Glucosamine + 5-Fluorodeoxyuridine monophosphate <=> D-Glucosamine 6-phosphate + 5-Fluorodeoxyuridine

89403. R84365
   D-Glucosamine + 2-Deoxy-D-ribose 1,5-bisphosphate <=> D-Glucosamine 6-phosphate + 2-Deoxy-D-ribose 1-phosphate

89404. R84366
   D-Glucosamine + S-Methyl-5-thio-D-ribose 1-phosphate <=> D-Glucosamine 6-phosphate + 5-Methylthio-D-ribose

89405. R82744
   L-Homoserine + S-Methyl-5-thio-D-ribose 1-phosphate <=> O-Phospho-L-homoserine + 5-Methylthio-D-ribose

89406. R82942
   N-Acetylneuraminate + S-Methyl-5-thio-D-ribose 1-phosphate <=> 5-Methylthio-D-ribose + N-Acetylneuraminate 9-phosphate

89407. R83371
   D-Ribulose + S-Methyl-5-thio-D-ribose 1-phosphate <=> 5-Methylthio-D-ribose + L-Xylulose 1-phosphate

89408. R83689
   Pyridoxine + S-Methyl-5-thio-D-ribose 1-phosphate <=> Pyridoxine phosphate + 5-Methylthio-D-ribose

89409. R84103
   Sphingosine + S-Methyl-5-thio-D-ribose 1-phosphate <=> 5-Methylthio-D-ribose + Sphingosine 1-phosphate

89410. R84570
   Deoxyguanosine + S-Methyl-5-thio-D-ribose 1-phosphate <=> dGMP + 5-Methylthio-D-ribose

89411. R84767
   Phosphatidylglycerol + S-Methyl-5-thio-D-ribose 1-phosphate <=> 5-Methylthio-D-ribose + Phosphatidylglycerophosphate

89412. R85116
   all-trans-Undecaprenyl phosphate + S-Methyl-5-thio-D-ribose 1-phosphate <=> 5-Methylthio-D-ribose + di-trans,poly-cis-Undecaprenyl diphosphate

89413. R86058
   dAMP + S-Methyl-5-thio-D-ribose 1-phosphate <=> dADP + 5-Methylthio-D-ribose

89414. R85998
   dAMP + Dihydrostreptomycin 6,3''-bis-phosphate <=> dADP + Dihydrostreptomycin 3''-phosphate

89415. R85999
   dAMP + N-Acetyl-D-glucosamine 1,6-bisphosphate <=> dADP + N-Acetyl-D-glucosamine 6-phosphate

89416. R86000
   dAMP + N-Acetyl-D-glucosamine 1,6-bisphosphate <=> dADP + N-Acetyl-D-glucosamine 1-phosphate

89417. R86001
   dAMP + L-Fucose 1-phosphate <=> dADP + L-Rhamnose

89418. R86002
   dAMP + Maltose 6'-phosphate <=> Cellobiose + dADP

89419. R78809
   Cellobiose + 1-alpha-D-{(1,4)-alpha-D-Glucosyl}(n-1)-alpha-D-glucopyranoside <=> Galactomannan + alpha,alpha-Trehalose

89420. R78810
   1-alpha-D-{(1,4)-alpha-D-Glucosyl}(n-1)-alpha-D-glucopyranoside <=> Galactomannan

89421. R78815
   Cellobiose + Lactulose <=> D-Fructose + Galactomannan

89422. R78817
   Cellobiose + Gracillin <=> Galactomannan + Yamogenin 3-O-neohesperidoside

89423. R46880
   Polyprenylphosphate-glucose + Yamogenin 3-O-neohesperidoside <=> Polyprenyl phosphate + Gracillin

89424. R78818
   Cellobiose + Gracillin <=> Panose + Yamogenin 3-O-neohesperidoside

89425. R78811
   Cellobiose + 1-alpha-D-{(1,4)-alpha-D-Glucosyl}(n-1)-alpha-D-glucopyranoside <=> Panose + alpha,alpha-Trehalose

89426. R78812
   1-alpha-D-{(1,4)-alpha-D-Glucosyl}(n-1)-alpha-D-glucopyranoside <=> Panose

89427. R78816
   Cellobiose + Lactulose <=> D-Fructose + Panose

89428. R78820
   Cellobiose + Parillin <=> Panose + Sarsasapogenin 3-O-4G-rhamnosylsophoroside

89429. R78824
   Cellobiose + Melezitose <=> Sucrose + Panose

89430. R78826
   Cellobiose + Sesamose <=> Panose + 6F-alpha-D-Galactosylsucrose

89431. R78825
   Cellobiose + Sesamose <=> Galactomannan + 6F-alpha-D-Galactosylsucrose

89432. R83766
   Pyridoxine + Sesamose <=> 6F-alpha-D-Galactosylsucrose + 5'-O-beta-D-Glucosylpyridoxine

89433. R85103
   all-trans-Undecaprenyl phosphate + 6F-alpha-D-Galactosylsucrose <=> Sucrose + beta-D-Glucosyl-1-phosphoundecaprenol

89434. R84999
   all-trans-Undecaprenyl phosphate + Raffinose <=> Sucrose + beta-D-Glucosyl-1-phosphoundecaprenol

89435. R85029
   all-trans-Undecaprenyl phosphate + Panose <=> Cellobiose + beta-D-Glucosyl-1-phosphoundecaprenol

89436. R78819
   Cellobiose + Parillin <=> Galactomannan + Sarsasapogenin 3-O-4G-rhamnosylsophoroside

89437. R83763
   Pyridoxine + Parillin <=> 5'-O-beta-D-Glucosylpyridoxine + Sarsasapogenin 3-O-4G-rhamnosylsophoroside

89438. R83761
   Pyridoxine + Lactulose <=> D-Fructose + 5'-O-beta-D-Glucosylpyridoxine

89439. R83762
   Pyridoxine + Gracillin <=> 5'-O-beta-D-Glucosylpyridoxine + Yamogenin 3-O-neohesperidoside

89440. R83765
   Pyridoxine + Melezitose <=> Sucrose + 5'-O-beta-D-Glucosylpyridoxine

89441. R83769
   Pyridoxine + Neolinustatin <=> 5'-O-beta-D-Glucosylpyridoxine + Lotaustralin

89442. R83770
   Pyridoxine + Amygdalin <=> Prunasin + 5'-O-beta-D-Glucosylpyridoxine

89443. R83771
   Pyridoxine + Musennin <=> 5'-O-beta-D-Glucosylpyridoxine + Desglucomusennin

89444. R83772
   Pyridoxine + Spinasaponin A <=> 5'-O-beta-D-Glucosylpyridoxine + Oleanoic acid 3-O-glucuronide

89445. R83774
   Pyridoxine + Kalbreclasine <=> 5'-O-beta-D-Glucosylpyridoxine + Narciclasine

89446. R83775
   Pyridoxine + Bougainvillein-r-I <=> 5'-O-beta-D-Glucosylpyridoxine + Betanin

89447. R83778
   Pyridoxine + Decuroside III <=> 5'-O-beta-D-Glucosylpyridoxine + Nodakenin

89448. R83781
   Pyridoxine + Avenacoside B <=> 5'-O-beta-D-Glucosylpyridoxine + Avenacoside A

89449. R83782
   Pyridoxine + Deltonin <=> 5'-O-beta-D-Glucosylpyridoxine + Yamogenin 3-O-neohesperidoside

89450. R83783
   Pyridoxine + Vernoflexuoside <=> 5'-O-beta-D-Glucosylpyridoxine + Zaluzanin C

89451. R83785
   Pyridoxine + Geniposide <=> 5'-O-beta-D-Glucosylpyridoxine + Genipin

89452. R83786
   Pyridoxine + Echinacoside <=> 5'-O-beta-D-Glucosylpyridoxine + Verbascoside

89453. R83801
   Pyridoxine + 8-Epiiridodial glucoside <=> 5'-O-beta-D-Glucosylpyridoxine + cis-trans-Nepetalactol

89454. R83805
   Pyridoxine + Quercetin 3-O-beta-D-glucosyl-(1->2)-beta-D-glucosyl-(1->2)-beta-D-glucoside <=> 5'-O-beta-D-Glucosylpyridoxine + Quercetin 3-O-beta-D-glucosyl-(1->2)-beta-D-glucoside

89455. R87783
   Zeatin + Quercetin 3-O-beta-D-glucosyl-(1->2)-beta-D-glucoside <=> O-beta-D-Glucosylzeatin + Quercetin 3-O-glucoside

89456. R87645
   Zeatin + Galactosyl-1-alkyl-2-acylglycerol <=> 1-Alkyl-2-acylglycerol + O-beta-D-Glucosylzeatin

89457. R86316
   dGDP + 2-Acyl-1-alkyl-sn-glycero-3-phosphate <=> dGTP + 1-Alkyl-2-acylglycerol

89458. R86620
   dGMP + 2-Acyl-1-alkyl-sn-glycero-3-phosphate <=> dGDP + 1-Alkyl-2-acylglycerol

89459. R86855
   dTDP + 2-Acyl-1-alkyl-sn-glycero-3-phosphate <=> dTTP + 1-Alkyl-2-acylglycerol

89460. R87159
   dTMP + 2-Acyl-1-alkyl-sn-glycero-3-phosphate <=> dTDP + 1-Alkyl-2-acylglycerol

89461. R87300
   dUMP + 1-Alkyl-2-acylglycerol <=> Deoxyuridine + 2-Acyl-1-alkyl-sn-glycero-3-phosphate

89462. R87548
   dUMP + 2-Acyl-1-alkyl-sn-glycero-3-phosphate <=> dUDP + 1-Alkyl-2-acylglycerol

89463. R87533
   dUMP + Dihydroneopterin phosphate <=> dUDP + 2-Amino-4-hydroxy-6-(D-erythro-1,2,3-trihydroxypropyl)-7,8-dihydropteridine

89464. R87534
   dUMP + Coenzyme B <=> dUDP + 7-Mercaptoheptanoylthreonine

89465. R87535
   dUMP + 1-Phosphatidyl-D-myo-inositol 4,5-bisphosphate <=> 1-Phosphatidyl-1D-myo-inositol 4-phosphate + dUDP

89466. R83378
   D-Ribulose + 1-Phosphatidyl-D-myo-inositol 4,5-bisphosphate <=> 1-Phosphatidyl-1D-myo-inositol 4-phosphate + L-Xylulose 1-phosphate

89467. R83701
   Pyridoxine + 1-Phosphatidyl-D-myo-inositol 4,5-bisphosphate <=> Pyridoxine phosphate + 1-Phosphatidyl-1D-myo-inositol 4-phosphate

89468. R84117
   Sphingosine + 1-Phosphatidyl-D-myo-inositol 4,5-bisphosphate <=> 1-Phosphatidyl-1D-myo-inositol 4-phosphate + Sphingosine 1-phosphate

89469. R84373
   D-Glucosamine + 1-Phosphatidyl-D-myo-inositol 4,5-bisphosphate <=> D-Glucosamine 6-phosphate + 1-Phosphatidyl-1D-myo-inositol 4-phosphate

89470. R84578
   Deoxyguanosine + 1-Phosphatidyl-D-myo-inositol 4,5-bisphosphate <=> dGMP + 1-Phosphatidyl-1D-myo-inositol 4-phosphate

89471. R84775
   Phosphatidylglycerol + 1-Phosphatidyl-D-myo-inositol 4,5-bisphosphate <=> 1-Phosphatidyl-1D-myo-inositol 4-phosphate + Phosphatidylglycerophosphate

89472. R85123
   all-trans-Undecaprenyl phosphate + 1-Phosphatidyl-D-myo-inositol 4,5-bisphosphate <=> 1-Phosphatidyl-1D-myo-inositol 4-phosphate + di-trans,poly-cis-Undecaprenyl diphosphate

89473. R86066
   dAMP + 1-Phosphatidyl-D-myo-inositol 4,5-bisphosphate <=> dADP + 1-Phosphatidyl-1D-myo-inositol 4-phosphate

89474. R86304
   dGDP + 1-Phosphatidyl-D-myo-inositol 4,5-bisphosphate <=> dGTP + 1-Phosphatidyl-1D-myo-inositol 4-phosphate

89475. R86607
   dGMP + 1-Phosphatidyl-D-myo-inositol 4,5-bisphosphate <=> dGDP + 1-Phosphatidyl-1D-myo-inositol 4-phosphate

89476. R86843
   dTDP + 1-Phosphatidyl-D-myo-inositol 4,5-bisphosphate <=> dTTP + 1-Phosphatidyl-1D-myo-inositol 4-phosphate

89477. R87144
   dTMP + 1-Phosphatidyl-D-myo-inositol 4,5-bisphosphate <=> dTDP + 1-Phosphatidyl-1D-myo-inositol 4-phosphate

89478. R87976
   Thiamine + 1-Phosphatidyl-D-myo-inositol 4,5-bisphosphate <=> Thiamin monophosphate + 1-Phosphatidyl-1D-myo-inositol 4-phosphate

89479. R88170
   Xylitol + 1-Phosphatidyl-D-myo-inositol 4,5-bisphosphate <=> D-Ribitol 5-phosphate + 1-Phosphatidyl-1D-myo-inositol 4-phosphate

89480. R88406
   Guanosine + 1-Phosphatidyl-D-myo-inositol 4,5-bisphosphate <=> GMP + 1-Phosphatidyl-1D-myo-inositol 4-phosphate

89481. R88669
   Mannitol + 1-Phosphatidyl-D-myo-inositol 4,5-bisphosphate <=> D-Mannitol 1-phosphate + 1-Phosphatidyl-1D-myo-inositol 4-phosphate

89482. R89018
   Phosphatidate + 1-Phosphatidyl-D-myo-inositol 4,5-bisphosphate <=> 1-Phosphatidyl-1D-myo-inositol 4-phosphate + 1,2-Diacyl-sn-glycerol 3-diphosphate

89483. R89240
   (R)-Mevalonate + 1-Phosphatidyl-D-myo-inositol 4,5-bisphosphate <=> (R)-5-Phosphomevalonate + 1-Phosphatidyl-1D-myo-inositol 4-phosphate

89484. R89628
   Double-stranded DNA + 1-Phosphatidyl-D-myo-inositol 4,5-bisphosphate <=> DNA + 1-Phosphatidyl-1D-myo-inositol 4-phosphate + 5'-Phospho-DNA

89485. R90144
   trans,trans-Farnesyl diphosphate + 1-Phosphatidyl-D-myo-inositol 4,5-bisphosphate <=> 1-Phosphatidyl-1D-myo-inositol 4-phosphate + Farnesyl triphosphate

89486. R90382
   NDP + 1-Phosphatidyl-D-myo-inositol 4,5-bisphosphate <=> Nucleoside triphosphate + 1-Phosphatidyl-1D-myo-inositol 4-phosphate

89487. R90689
   Cytidine + 1-Phosphatidyl-D-myo-inositol 4,5-bisphosphate <=> CMP + 1-Phosphatidyl-1D-myo-inositol 4-phosphate

89488. R91207
   Erythritol + 1-Phosphatidyl-D-myo-inositol 4,5-bisphosphate <=> 1-Phosphatidyl-1D-myo-inositol 4-phosphate + D-Erythritol 4-phosphate

89489. R91404
   (R)-Pantoate + 1-Phosphatidyl-D-myo-inositol 4,5-bisphosphate <=> 1-Phosphatidyl-1D-myo-inositol 4-phosphate + (R)-4-Phosphopantoate

89490. R91534
   Deoxyuridine + 1-Phosphatidyl-D-myo-inositol 4,5-bisphosphate <=> dUMP + 1-Phosphatidyl-1D-myo-inositol 4-phosphate

89491. R91710
   Pyridoxamine + 1-Phosphatidyl-D-myo-inositol 4,5-bisphosphate <=> Pyridoxamine phosphate + 1-Phosphatidyl-1D-myo-inositol 4-phosphate

89492. R91845
   Deoxyadenosine + 1-Phosphatidyl-D-myo-inositol 4,5-bisphosphate <=> dAMP + 1-Phosphatidyl-1D-myo-inositol 4-phosphate

89493. R92020
   D-Glyceraldehyde + 1-Phosphatidyl-D-myo-inositol 4,5-bisphosphate <=> D-Glyceraldehyde 3-phosphate + 1-Phosphatidyl-1D-myo-inositol 4-phosphate

89494. R92218
   Propane-1,2-diol + 1-Phosphatidyl-D-myo-inositol 4,5-bisphosphate <=> 1-Phosphatidyl-1D-myo-inositol 4-phosphate + Propane-1,2-diol 1-phosphate

89495. R92398
   2-Deoxy-D-glucose + 1-Phosphatidyl-D-myo-inositol 4,5-bisphosphate <=> 1-Phosphatidyl-1D-myo-inositol 4-phosphate + 2-Deoxy-D-glucose 6-phosphate

89496. R92658
   N-Acylneuraminate + 1-Phosphatidyl-D-myo-inositol 4,5-bisphosphate <=> N-Acylneuraminate 9-phosphate + 1-Phosphatidyl-1D-myo-inositol 4-phosphate

89497. R87011
   dTMP + N-Acylneuraminate 9-phosphate <=> dTDP + N-Acylneuraminate

89498. R85390
   D-Glucosamine 6-phosphate + dTMP <=> D-Glucosamine + dTDP

89499. R84367
   D-Glucosamine + Dihydrostreptomycin 3''-phosphate <=> D-Glucosamine 6-phosphate + Dihydrostreptomycin

89500. R84372
   D-Glucosamine + Coenzyme B <=> D-Glucosamine 6-phosphate + 7-Mercaptoheptanoylthreonine

89501. R83377
   D-Ribulose + Coenzyme B <=> L-Xylulose 1-phosphate + 7-Mercaptoheptanoylthreonine

89502. R83700
   Pyridoxine + Coenzyme B <=> Pyridoxine phosphate + 7-Mercaptoheptanoylthreonine

89503. R84116
   Sphingosine + Coenzyme B <=> Sphingosine 1-phosphate + 7-Mercaptoheptanoylthreonine

89504. R84577
   Deoxyguanosine + Coenzyme B <=> dGMP + 7-Mercaptoheptanoylthreonine

89505. R84774
   Phosphatidylglycerol + Coenzyme B <=> Phosphatidylglycerophosphate + 7-Mercaptoheptanoylthreonine

89506. R85122
   all-trans-Undecaprenyl phosphate + Coenzyme B <=> di-trans,poly-cis-Undecaprenyl diphosphate + 7-Mercaptoheptanoylthreonine

89507. R86065
   dAMP + Coenzyme B <=> dADP + 7-Mercaptoheptanoylthreonine

89508. R86303
   dGDP + Coenzyme B <=> dGTP + 7-Mercaptoheptanoylthreonine

89509. R86606
   dGMP + Coenzyme B <=> dGDP + 7-Mercaptoheptanoylthreonine

89510. R86842
   dTDP + Coenzyme B <=> dTTP + 7-Mercaptoheptanoylthreonine

89511. R87143
   dTMP + Coenzyme B <=> dTDP + 7-Mercaptoheptanoylthreonine

89512. R87975
   Thiamine + Coenzyme B <=> Thiamin monophosphate + 7-Mercaptoheptanoylthreonine

89513. R88169
   Xylitol + Coenzyme B <=> D-Ribitol 5-phosphate + 7-Mercaptoheptanoylthreonine

89514. R88405
   Guanosine + Coenzyme B <=> GMP + 7-Mercaptoheptanoylthreonine

89515. R88668
   Mannitol + Coenzyme B <=> D-Mannitol 1-phosphate + 7-Mercaptoheptanoylthreonine

89516. R89017
   Phosphatidate + Coenzyme B <=> 7-Mercaptoheptanoylthreonine + 1,2-Diacyl-sn-glycerol 3-diphosphate

89517. R89239
   (R)-Mevalonate + Coenzyme B <=> (R)-5-Phosphomevalonate + 7-Mercaptoheptanoylthreonine

89518. R89627
   Double-stranded DNA + Coenzyme B <=> DNA + 5'-Phospho-DNA + 7-Mercaptoheptanoylthreonine

89519. R90143
   trans,trans-Farnesyl diphosphate + Coenzyme B <=> Farnesyl triphosphate + 7-Mercaptoheptanoylthreonine

89520. R90381
   NDP + Coenzyme B <=> Nucleoside triphosphate + 7-Mercaptoheptanoylthreonine

89521. R90688
   Cytidine + Coenzyme B <=> CMP + 7-Mercaptoheptanoylthreonine

89522. R91206
   Erythritol + Coenzyme B <=> D-Erythritol 4-phosphate + 7-Mercaptoheptanoylthreonine

89523. R91403
   (R)-Pantoate + Coenzyme B <=> 7-Mercaptoheptanoylthreonine + (R)-4-Phosphopantoate

89524. R91533
   Deoxyuridine + Coenzyme B <=> dUMP + 7-Mercaptoheptanoylthreonine

89525. R91709
   Pyridoxamine + Coenzyme B <=> Pyridoxamine phosphate + 7-Mercaptoheptanoylthreonine

89526. R91844
   Deoxyadenosine + Coenzyme B <=> dAMP + 7-Mercaptoheptanoylthreonine

89527. R92019
   D-Glyceraldehyde + Coenzyme B <=> D-Glyceraldehyde 3-phosphate + 7-Mercaptoheptanoylthreonine

89528. R91933
   D-Glyceraldehyde + Adenosine 2'-phosphate <=> D-Glyceraldehyde 3-phosphate + Adenosine

89529. R91934
   D-Glyceraldehyde + Phytic acid <=> D-Glyceraldehyde 3-phosphate + 1D-myo-Inositol 1,3,4,5,6-pentakisphosphate

89530. R85012
   all-trans-Undecaprenyl phosphate + 1D-myo-Inositol 1,3,4,5,6-pentakisphosphate <=> 1D-myo-Inositol 3,4,5,6-tetrakisphosphate + di-trans,poly-cis-Undecaprenyl diphosphate

89531. R86212
   dGDP + 1D-myo-Inositol 1,3,4,5,6-pentakisphosphate <=> dGTP + 1D-myo-Inositol 3,4,5,6-tetrakisphosphate

89532. R86187
   dGDP + Nicotinate D-ribonucleotide <=> dGTP + Nicotinate D-ribonucleoside

89533. R86188
   dGDP + Sucrose 6'-phosphate <=> Sucrose + dGTP

89534. R86190
   dGDP + L-Fuculose 1-phosphate <=> dGTP + L-Rhamnulose

89535. R86191
   dGDP + L-Histidinol phosphate <=> dGTP + L-Histidinol

89536. R86192
   dGDP + O-Phospho-L-homoserine <=> L-Homoserine + dGTP

89537. R82619
   L-Homoserine + alpha-Maltose 1-phosphate <=> Cellobiose + O-Phospho-L-homoserine

89538. R78831
   Cellobiose + Neolinustatin <=> Galactomannan + Lotaustralin

89539. R78832
   Cellobiose + Neolinustatin <=> Panose + Lotaustralin

89540. R85171
   all-trans-Undecaprenyl phosphate + Neolinustatin <=> beta-D-Glucosyl-1-phosphoundecaprenol + Lotaustralin

89541. R85030
   all-trans-Undecaprenyl phosphate + Galactomannan <=> Cellobiose + beta-D-Glucosyl-1-phosphoundecaprenol

89542. R78833
   Cellobiose + Amygdalin <=> Prunasin + Galactomannan

89543. R78834
   Cellobiose + Amygdalin <=> Panose + Prunasin

89544. R78836
   Cellobiose + Musennin <=> Panose + Desglucomusennin

89545. R78838
   Cellobiose + Spinasaponin A <=> Panose + Oleanoic acid 3-O-glucuronide

89546. R78841
   Cellobiose + Kalbreclasine <=> Panose + Narciclasine

89547. R78840
   Cellobiose + Kalbreclasine <=> Galactomannan + Narciclasine

89548. R87760
   Zeatin + Kalbreclasine <=> O-beta-D-Glucosylzeatin + Narciclasine

89549. R87646
   Zeatin + Cellobionate <=> D-Gluconic acid + O-beta-D-Glucosylzeatin

89550. R85371
   5'-Phosphooligonucleotide + Copper gluconate <=> D-Gluconic acid + 6-Phospho-D-gluconate + 5'-Phospho-DNA

89551. R85349
   5'-Phosphooligonucleotide + N-Acetyl-O-demethylpuromycin <=> 5'-Phospho-DNA + N-Acetyl-O-demethylpuromycin-5'-phosphate

89552. R85350
   5'-Phosphooligonucleotide + 4-Hydroxy-L-threonine <=> 5'-Phospho-DNA + O-Phospho-4-hydroxy-L-threonine

89553. R85351
   5'-Phosphooligonucleotide + Arbutin <=> 5'-Phospho-DNA + Arbutin 6-phosphate

89554. R85353
   5'-Phosphooligonucleotide + Sedoheptulose 1-phosphate <=> Sedoheptulose 1,7-bisphosphate + 5'-Phospho-DNA

89555. R85354
   5'-Phosphooligonucleotide + Betamethasone <=> 5'-Phospho-DNA + Dexamethasone sodium phosphate

89556. R85355
   5'-Phosphooligonucleotide + 2-Deoxy-5-keto-D-gluconic acid <=> 5'-Phospho-DNA + 2-Deoxy-5-keto-D-gluconic acid 6-phosphate

89557. R85356
   5'-Phosphooligonucleotide + D-glycero-beta-D-manno-Heptose 1-phosphate <=> 5'-Phospho-DNA + D-glycero-beta-D-manno-Heptose 1,7-bisphosphate

89558. R85357
   5'-Phosphooligonucleotide + Trichloroethanol <=> 5'-Phospho-DNA + Triclofos

89559. R85359
   5'-Phosphooligonucleotide + 2'-Deoxy-5-hydroxymethylcytidine-5'-diphosphate <=> 5'-Phospho-DNA + 2'-Deoxy-5-hydroxymethylcytidine-5'-triphosphate

89560. R85360
   5'-Phosphooligonucleotide + Kanosamine <=> 5'-Phospho-DNA + Kanosamine 6-phosphate

89561. R85361
   5'-Phosphooligonucleotide + L-Arabinose <=> D-Arabinose 5-phosphate + 5'-Phospho-DNA

89562. R85362
   5'-Phosphooligonucleotide + 2(alpha-D-Mannosyl)-D-glycerate <=> 5'-Phospho-DNA + 2-(alpha-D-Mannosyl)-3-phosphoglycerate

89563. R85363
   5'-Phosphooligonucleotide + 2(alpha-D-Mannosyl)-D-glycerate <=> 5'-Phospho-DNA + 2-O-(6-Phospho-alpha-mannosyl)-D-glycerate

89564. R85618
   D-Fructose 1,6-bisphosphate + 2(alpha-D-Mannosyl)-D-glycerate <=> D-Fructose 1-phosphate + 2-O-(6-Phospho-alpha-mannosyl)-D-glycerate

89565. R85872
   dAMP + 2(alpha-D-Mannosyl)-D-glycerate <=> Deoxyadenosine + 2-O-(6-Phospho-alpha-mannosyl)-D-glycerate

89566. R86441
   dGMP + 2-O-(6-Phospho-alpha-mannosyl)-D-glycerate <=> dGDP + 2(alpha-D-Mannosyl)-D-glycerate

89567. R86121
   dGDP + Deoxyribonucleotide <=> Deoxyguanosine + Deoxynucleoside triphosphate

89568. R84558
   Deoxyguanosine + 6-Phospho-beta-D-galactoside <=> dGMP + beta-D-Galactoside

89569. R84559
   Deoxyguanosine + Adenosine 2',5'-bisphosphate <=> AMP + dGMP

89570. R84560
   Deoxyguanosine + Adenosine 2',5'-bisphosphate <=> dGMP + Adenosine 2'-phosphate

89571. R84561
   Deoxyguanosine + 5-Fluorodeoxyuridine monophosphate <=> dGMP + 5-Fluorodeoxyuridine

89572. R84568
   Deoxyguanosine + 2-Deoxy-D-ribose 1,5-bisphosphate <=> dGMP + 2-Deoxy-D-ribose 1-phosphate

89573. R84571
   Deoxyguanosine + Dihydrostreptomycin 3''-phosphate <=> dGMP + Dihydrostreptomycin

89574. R84576
   Deoxyguanosine + Dihydroneopterin phosphate <=> dGMP + 2-Amino-4-hydroxy-6-(D-erythro-1,2,3-trihydroxypropyl)-7,8-dihydropteridine

89575. R84579
   Deoxyguanosine + 1-Phosphatidyl-D-myo-inositol 4,5-bisphosphate <=> dGMP + 1-Phosphatidyl-1D-myo-inositol 3-phosphate

89576. R84580
   Deoxyguanosine + 2-(alpha-D-Galactosyl)-sn-glycerol 3-phosphate <=> dGMP + 2-(beta-D-Glucosyl)-sn-glycerol

89577. R84581
   Deoxyguanosine + 3'-Deoxydihydrostreptomycin 6,3''-bis-phosphate <=> dGMP + 3'-Deoxydihydrostreptomycin 6-phosphate

89578. R82754
   L-Homoserine + 3'-Deoxydihydrostreptomycin 6,3''-bis-phosphate <=> O-Phospho-L-homoserine + 3'-Deoxydihydrostreptomycin 6-phosphate

89579. R82760
   L-Homoserine + 3'-Deoxydihydrostreptomycin 3'alpha,6-bisphosphate <=> O-Phospho-L-homoserine + 3'-Deoxydihydrostreptomycin 6-phosphate

89580. R82952
   N-Acetylneuraminate + 3'-Deoxydihydrostreptomycin 6,3''-bis-phosphate <=> 3'-Deoxydihydrostreptomycin 6-phosphate + N-Acetylneuraminate 9-phosphate

89581. R82958
   N-Acetylneuraminate + 3'-Deoxydihydrostreptomycin 3'alpha,6-bisphosphate <=> 3'-Deoxydihydrostreptomycin 6-phosphate + N-Acetylneuraminate 9-phosphate

89582. R83381
   D-Ribulose + 3'-Deoxydihydrostreptomycin 6,3''-bis-phosphate <=> 3'-Deoxydihydrostreptomycin 6-phosphate + L-Xylulose 1-phosphate

89583. R83387
   D-Ribulose + 3'-Deoxydihydrostreptomycin 3'alpha,6-bisphosphate <=> 3'-Deoxydihydrostreptomycin 6-phosphate + L-Xylulose 1-phosphate

89584. R83706
   Pyridoxine + 3'-Deoxydihydrostreptomycin 6,3''-bis-phosphate <=> Pyridoxine phosphate + 3'-Deoxydihydrostreptomycin 6-phosphate

89585. R83716
   Pyridoxine + 3'-Deoxydihydrostreptomycin 3'alpha,6-bisphosphate <=> Pyridoxine phosphate + 3'-Deoxydihydrostreptomycin 6-phosphate

89586. R84122
   Sphingosine + 3'-Deoxydihydrostreptomycin 6,3''-bis-phosphate <=> 3'-Deoxydihydrostreptomycin 6-phosphate + Sphingosine 1-phosphate

89587. R84131
   Sphingosine + 3'-Deoxydihydrostreptomycin 3'alpha,6-bisphosphate <=> 3'-Deoxydihydrostreptomycin 6-phosphate + Sphingosine 1-phosphate

89588. R84376
   D-Glucosamine + 3'-Deoxydihydrostreptomycin 6,3''-bis-phosphate <=> D-Glucosamine 6-phosphate + 3'-Deoxydihydrostreptomycin 6-phosphate

89589. R84382
   D-Glucosamine + 3'-Deoxydihydrostreptomycin 3'alpha,6-bisphosphate <=> D-Glucosamine 6-phosphate + 3'-Deoxydihydrostreptomycin 6-phosphate

89590. R84587
   Deoxyguanosine + 3'-Deoxydihydrostreptomycin 3'alpha,6-bisphosphate <=> dGMP + 3'-Deoxydihydrostreptomycin 6-phosphate

89591. R84779
   Phosphatidylglycerol + 3'-Deoxydihydrostreptomycin 6,3''-bis-phosphate <=> 3'-Deoxydihydrostreptomycin 6-phosphate + Phosphatidylglycerophosphate

89592. R84785
   Phosphatidylglycerol + 3'-Deoxydihydrostreptomycin 3'alpha,6-bisphosphate <=> 3'-Deoxydihydrostreptomycin 6-phosphate + Phosphatidylglycerophosphate

89593. R85127
   all-trans-Undecaprenyl phosphate + 3'-Deoxydihydrostreptomycin 6,3''-bis-phosphate <=> 3'-Deoxydihydrostreptomycin 6-phosphate + di-trans,poly-cis-Undecaprenyl diphosphate

89594. R85137
   all-trans-Undecaprenyl phosphate + 3'-Deoxydihydrostreptomycin 3'alpha,6-bisphosphate <=> 3'-Deoxydihydrostreptomycin 6-phosphate + di-trans,poly-cis-Undecaprenyl diphosphate

89595. R85541
   D-Fructose 1,6-bisphosphate + 3'-Deoxydihydrostreptomycin 6-phosphate <=> D-Fructose 1-phosphate + 3'-Deoxydihydrostreptomycin 3'alpha,6-bisphosphate

89596. R85795
   dAMP + 3'-Deoxydihydrostreptomycin 6-phosphate <=> Deoxyadenosine + 3'-Deoxydihydrostreptomycin 3'alpha,6-bisphosphate

89597. R86075
   dAMP + 3'-Deoxydihydrostreptomycin 3'alpha,6-bisphosphate <=> dADP + 3'-Deoxydihydrostreptomycin 6-phosphate

89598. R86069
   dAMP + 3'-Deoxydihydrostreptomycin 6,3''-bis-phosphate <=> dADP + 3'-Deoxydihydrostreptomycin 6-phosphate

89599. R86229
   dGDP + 3'-Deoxydihydrostreptomycin 6-phosphate <=> dGTP + 3'-Deoxydihydrostreptomycin

89600. R86193
   dGDP + D-Arabinose 5-phosphate <=> dGTP + L-Arabinose

89601. R86194
   dGDP + Sphinganine 1-phosphate <=> dGTP + Sphinganine

89602. R86195
   dGDP + Streptidine 6-phosphate <=> dGTP + Streptidine

89603. R86196
   dGDP + Streptomycin 6-phosphate <=> dGTP + Streptomycin

89604. R86198
   dGDP + D-Ribose 1,5-bisphosphate <=> dGTP + alpha-D-Ribose 1-phosphate

89605. R86201
   dGDP + Dihydrostreptomycin 6-phosphate <=> dGTP + Dihydrostreptomycin

89606. R86202
   dGDP + alpha-D-Glucose 1,6-bisphosphate <=> D-Glucose 6-phosphate + dGTP

89607. R86204
   dGDP + O-Phospho-L-serine <=> L-Serine + dGTP

89608. R86206
   dGDP + 2,3-Bisphospho-D-glycerate <=> dGTP + 2-Phospho-D-glycerate

89609. R86208
   dGDP + Dihydrostreptomycin 3'alpha,6-bisphosphate <=> dGTP + Dihydrostreptomycin 3'alpha-phosphate

89610. R86210
   dGDP + 1D-myo-Inositol 1,3,4,5,6-pentakisphosphate <=> dGTP + 1D-myo-Inositol 1,3,4,5-tetrakisphosphate

89611. R86507
   dGMP + 1D-myo-Inositol 1,3,4,5,6-pentakisphosphate <=> dGDP + 1D-myo-Inositol 1,3,4,5-tetrakisphosphate

89612. R86749
   dTDP + 1D-myo-Inositol 1,3,4,5,6-pentakisphosphate <=> dTTP + 1D-myo-Inositol 1,3,4,5-tetrakisphosphate

89613. R86769
   dTDP + 1D-myo-Inositol 1,3,4,5-tetrakisphosphate <=> dTTP + 1D-myo-Inositol 1,3,4-trisphosphate

89614. R86604
   dGMP + 1D-myo-Inositol 1,3,4,6-tetrakisphosphate <=> dGDP + 1D-myo-Inositol 1,3,4-trisphosphate

89615. R86755
   dTDP + 1D-myo-Inositol 3,4,5,6-tetrakisphosphate <=> dTTP + 1D-myo-Inositol 1,3,4-trisphosphate

89616. R86840
   dTDP + 1D-myo-Inositol 1,3,4,6-tetrakisphosphate <=> dTTP + 1D-myo-Inositol 1,3,4-trisphosphate

89617. R87049
   dTMP + 1D-myo-Inositol 3,4,5,6-tetrakisphosphate <=> dTDP + 1D-myo-Inositol 1,3,4-trisphosphate

89618. R87065
   dTMP + 1D-myo-Inositol 1,3,4,5-tetrakisphosphate <=> dTDP + 1D-myo-Inositol 1,3,4-trisphosphate

89619. R87141
   dTMP + 1D-myo-Inositol 1,3,4,6-tetrakisphosphate <=> dTDP + 1D-myo-Inositol 1,3,4-trisphosphate

89620. R87878
   Thiamine + 1D-myo-Inositol 3,4,5,6-tetrakisphosphate <=> Thiamin monophosphate + 1D-myo-Inositol 1,3,4-trisphosphate

89621. R87895
   Thiamine + 1D-myo-Inositol 1,3,4,5-tetrakisphosphate <=> Thiamin monophosphate + 1D-myo-Inositol 1,3,4-trisphosphate

89622. R87973
   Thiamine + 1D-myo-Inositol 1,3,4,6-tetrakisphosphate <=> Thiamin monophosphate + 1D-myo-Inositol 1,3,4-trisphosphate

89623. R88087
   Xylitol + 1D-myo-Inositol 3,4,5,6-tetrakisphosphate <=> D-Ribitol 5-phosphate + 1D-myo-Inositol 1,3,4-trisphosphate

89624. R88101
   Xylitol + 1D-myo-Inositol 1,3,4,5-tetrakisphosphate <=> D-Ribitol 5-phosphate + 1D-myo-Inositol 1,3,4-trisphosphate

89625. R88167
   Xylitol + 1D-myo-Inositol 1,3,4,6-tetrakisphosphate <=> D-Ribitol 5-phosphate + 1D-myo-Inositol 1,3,4-trisphosphate

89626. R88354
   Guanosine + 1D-myo-Inositol 3,4,5,6-tetrakisphosphate <=> GMP + 1D-myo-Inositol 1,3,4-trisphosphate

89627. R88360
   Guanosine + 1D-myo-Inositol 1,3,4,5-tetrakisphosphate <=> GMP + 1D-myo-Inositol 1,3,4-trisphosphate

89628. R88362
   Guanosine + 1D-myo-Inositol 1,3,4-trisphosphate <=> GMP + D-myo-Inositol 1,3-bisphosphate

89629. R76327
   GMP + Guanosine 3'-phosphate <=> GDP + Guanosine

89630. R76564
   Glycolate + Guanosine 3'-phosphate <=> Guanosine + 2-Phosphoglycolate

89631. R80944
   Adenosine + Guanosine 3'-phosphate <=> AMP + Guanosine

89632. R81590
   dCMP + Guanosine 3'-phosphate <=> Guanosine + dCDP

89633. R81802
   L-Sorbose + Guanosine 3'-phosphate <=> Guanosine + Fructose 1-phosphate(pyranose)

89634. R82298
   Riboflavin + Guanosine 3'-phosphate <=> FMN + Guanosine

89635. R82777
   L-Homoserine + Guanosine 3'-phosphate <=> Guanosine + O-Phospho-L-homoserine

89636. R82972
   N-Acetylneuraminate + Guanosine 3'-phosphate <=> Guanosine + N-Acetylneuraminate 9-phosphate

89637. R83402
   D-Ribulose + Guanosine 3'-phosphate <=> Guanosine + L-Xylulose 1-phosphate

89638. R83751
   Pyridoxine + Guanosine 3'-phosphate <=> Guanosine + Pyridoxine phosphate

89639. R84164
   Sphingosine + Guanosine 3'-phosphate <=> Guanosine + Sphingosine 1-phosphate

89640. R84395
   D-Glucosamine + Guanosine 3'-phosphate <=> D-Glucosamine 6-phosphate + Guanosine

89641. R84375
   D-Glucosamine + 2-(alpha-D-Galactosyl)-sn-glycerol 3-phosphate <=> D-Glucosamine 6-phosphate + 2-(beta-D-Glucosyl)-sn-glycerol

89642. R84381
   D-Glucosamine + alpha-D-Galactosyl-(1,1')-sn-glycerol 3-phosphate <=> D-Glucosamine 6-phosphate + 3-beta-D-Galactosyl-sn-glycerol

89643. R84383
   D-Glucosamine + N1-(5-Phospho-alpha-D-ribosyl)-5,6-dimethylbenzimidazole <=> D-Glucosamine 6-phosphate + alpha-Ribazole

89644. R84387
   D-Glucosamine + 3'-Phosphoadenylylselenate <=> D-Glucosamine 6-phosphate + Adenylylselenate

89645. R84388
   D-Glucosamine + 3'-CMP <=> D-Glucosamine 6-phosphate + Cytidine

89646. R84389
   D-Glucosamine + N-Acetyl-O-demethylpuromycin-5'-phosphate <=> D-Glucosamine 6-phosphate + N-Acetyl-O-demethylpuromycin

89647. R84390
   D-Glucosamine + Phosphatidylinositol-3,4,5-trisphosphate <=> D-Glucosamine 6-phosphate + 1-Phosphatidyl-D-myo-inositol 4,5-bisphosphate

89648. R84391
   D-Glucosamine + Phosphatidylinositol-3,4,5-trisphosphate <=> D-Glucosamine 6-phosphate + 1-Phosphatidyl-1D-myo-inositol 3,5-bisphosphate

89649. R84392
   D-Glucosamine + O-Phospho-4-hydroxy-L-threonine <=> D-Glucosamine 6-phosphate + 4-Hydroxy-L-threonine

89650. R84393
   D-Glucosamine + Arbutin 6-phosphate <=> D-Glucosamine 6-phosphate + Arbutin

89651. R84396
   D-Glucosamine + 2'-Deoxyinosine 5'-phosphate <=> D-Glucosamine 6-phosphate + Deoxyinosine

89652. R84397
   D-Glucosamine + 2-Deoxy-D-glucose 6-phosphate <=> D-Glucosamine 6-phosphate + 2-Deoxy-D-glucose

89653. R84398
   D-Glucosamine + 2-Deoxy-5-keto-D-gluconic acid 6-phosphate <=> D-Glucosamine 6-phosphate + 2-Deoxy-5-keto-D-gluconic acid

89654. R84399
   D-Glucosamine + Adenosyl cobinamide phosphate <=> D-Glucosamine 6-phosphate + Adenosyl cobinamide

89655. R84401
   D-Glucosamine + 1-Deoxy-D-xylulose 5-phosphate <=> D-Glucosamine 6-phosphate + 1-Deoxy-D-xylulose

89656. R84402
   D-Glucosamine + Clindamycin phosphate <=> D-Glucosamine 6-phosphate + Clindamycin

89657. R84403
   D-Glucosamine + Kanosamine 6-phosphate <=> D-Glucosamine 6-phosphate + Kanosamine

89658. R84405
   D-Glucosamine + D-glycero-beta-D-manno-Heptose 1,7-bisphosphate <=> D-Glucosamine 6-phosphate + D-glycero-beta-D-manno-Heptose 7-phosphate

89659. R84406
   D-Glucosamine + D-glycero-beta-D-manno-Heptose 1,7-bisphosphate <=> D-Glucosamine 6-phosphate + D-glycero-beta-D-manno-Heptose 1-phosphate

89660. R84407
   D-Glucosamine + 2-(alpha-D-Mannosyl)-3-phosphoglycerate <=> D-Glucosamine 6-phosphate + 2(alpha-D-Mannosyl)-D-glycerate

89661. R84408
   D-Glucosamine + 1-Phosphatidyl-1D-myo-inositol 3,5-bisphosphate <=> D-Glucosamine 6-phosphate + 1-Phosphatidyl-1D-myo-inositol 3-phosphate

89662. R84412
   D-Glucosamine + Nicotinic acid adenine dinucleotide phosphate <=> D-Glucosamine 6-phosphate + Deamino-NAD+

89663. R85378
   D-Glucosamine 6-phosphate + di-trans,poly-cis-Undecaprenol <=> D-Glucosamine + all-trans-Undecaprenyl phosphate

89664. R84751
   Phosphatidylglycerol + D-Galactosamine 1-phosphate <=> D-Glucosamine + Phosphatidylglycerophosphate

89665. R84739
   Phosphatidylglycerol + Nucleoside 2'-phosphate <=> Nucleoside + Phosphatidylglycerophosphate

89666. R84741
   Phosphatidylglycerol + 3'-Phosphopolynucleotide <=> tRNA + Phosphatidylglycerophosphate

89667. R84742
   Phosphatidylglycerol + D-Erythritol 4-phosphate <=> Erythritol + Phosphatidylglycerophosphate

89668. R84749
   Phosphatidylglycerol + Streptomycin 3''-phosphate <=> Streptomycin + Phosphatidylglycerophosphate

89669. R84756
   Phosphatidylglycerol + 6-Phospho-beta-D-galactoside <=> beta-D-Galactoside + Phosphatidylglycerophosphate

89670. R84757
   Phosphatidylglycerol + Adenosine 2',5'-bisphosphate <=> AMP + Phosphatidylglycerophosphate